Galactose metabolism in Lactobacillus amylolyticus DSM 11664
Subsystem of Lactobacillus amylolyticus DSM 11664 (Tjmoutinho/Lactobacillus), a genome-scale metabolic model of Lactobacillus amylolyticus DSM 11664. It holds 8 reactions and 9 genes.
The model file names no subsystems; reactions are grouped by the subsystem or pathway that their identifiers have in BiGG, VMH, KEGG or MetaCyc, so a group may be only a fragment of its pathway.

1. UTP:D-Tagatose 6-phosphate 1-phosphotransferase (rxn02316_c), EC 2.7.1.11
   UTP + D-Tagatose 6-phosphate <=> UDP + H+ + D-Tagatose 1,6-biphosphate  (cytosol)
   Genes: 585524_._9_._peg_._563 or 585524_._9_._peg_._564

2. CTP:D-Tagatose 6-phosphate 1-phosphotransferase (rxn02315_c), EC 2.7.1.11
   CTP + D-Tagatose 6-phosphate <=> H+ + CDP + D-Tagatose 1,6-biphosphate  (cytosol)
   Genes: 585524_._9_._peg_._563 or 585524_._9_._peg_._564

3. ATP:D-tagatose-6-phosphate 1-phosphotransferase (rxn02314_c), EC 2.7.1.11, 2.7.1.144, 2.7.1.56
   ATP + D-Tagatose 6-phosphate <=> ADP + H+ + D-Tagatose 1,6-biphosphate  (cytosol)
   Genes: 585524_._9_._peg_._305 or 585524_._9_._peg_._1245 or (585524_._9_._peg_._563 or 585524_._9_._peg_._564) or 585524_._9_._peg_._1002

4. ITP:D-Tagatose 6-phosphate 1-phosphotransferase (rxn02317_c), EC 2.7.1.11
   ITP + D-Tagatose 6-phosphate <=> H+ + IDP + D-Tagatose 1,6-biphosphate  (cytosol)
   Genes: 585524_._9_._peg_._563 or 585524_._9_._peg_._564

5. UDPglucose 4-epimerase (rxn00214_c), EC 5.1.3.2
   UDP-glucose <=> UDP-galactose  (cytosol)
   Genes: 585524_._9_._peg_._1004

6. UTP:alpha-D-galactose-1-phosphate uridylyltransferase (rxn00355_c), EC 2.7.7.10
   UTP + D-Galactose 1-phosphate <=> PPi + UDP-galactose  (cytosol)
   Genes: 585524_._9_._peg_._1001 or 585524_._9_._peg_._825

7. sucrose glucohydrolase (rxn00575_c), EC 3.2.1.10, 3.2.1.20, 3.2.1.48
   H2O + Sucrose => D-Glucose + D-Fructose  (cytosol)
   Genes: 585524_._9_._peg_._1166

8. ATP:D-galactose 1-phosphotransferase (rxn00808_c), EC 2.7.1.6
   ATP + Galactose <=> ADP + H+ + D-Galactose 1-phosphate  (cytosol)
   Genes: 585524_._9_._peg_._1002

Genes: 585524_._9_._peg_._563, 585524_._9_._peg_._564, 585524_._9_._peg_._305, 585524_._9_._peg_._1245, 585524_._9_._peg_._1002, 585524_._9_._peg_._1004, 585524_._9_._peg_._1166, 585524_._9_._peg_._1001, 585524_._9_._peg_._825